One subsystem of Roseibacterium-elongatum (paromita98/RECONSTRUCTION-OF-GENOME-SCALE-METABOLIC-MODEL), a genome-scale metabolic model of Roseicyclus elongatus: 5 reactions and 1 gene.

- NAD + Sorbitol ⇌ H+ + NADH + D-Fructose in the cytosol. D-Glucitol:NAD+ 2-oxidoreductase (EC 1.1.1.14), no gene assigned. KEGG R00875; MetaNetX MNXR104283.
- ATP + D-Fructose → H+ + ADP + D-fructose-6-phosphate in the cytosol. ATP:D-fructose 6-phosphotransferase (EC 2.7.1.4), encoded by NZ_CP004372_1_3202741_3203577. KEGG R00760; MetaNetX MNXR106668.
- ATP + D-Fructose → H+ + ADP + 6-O-phosphonato-beta-D-fructofuranose in the cytosol. ATP:D-fructose 6-phosphotransferase (EC 2.7.1.4), encoded by NZ_CP004372_1_3202741_3203577.
- NAD + L-Iditol ⇌ H+ + NADH + L-Sorbose in the cytosol. L-iditol:NAD+ 2-oxidoreductase (EC 1.1.1.14), no gene assigned. KEGG R07145; MetaNetX MNXR110845.
- ATP + FRUCTOSE → H+ + ADP + 6-O-phosphonato-beta-D-fructofuranose in the cytosol. ATP:D-fructose 6-phosphotransferase (EC 2.7.1.4), encoded by NZ_CP004372_1_3202741_3203577.

Subsystem: D-sorbitol degradation I